Organism: Bos taurus
Category: Metabolic

Description
A triglyceride (TG, triacylglycerol, TAG, or triacylglyceride) is an ester derived from glycerol and three fatty acids. Triglycerides are the main constituents of body fat in humans and other animals, as well as vegetable fat. They are also present in the blood to enable the bidirectional transference of adipose fat and blood glucose from the liver, and are a major component of human skin oils (Wikipedia). De novo biosynthesis of triglycerides is also known as the phosphatidic acid pathway, and it is mainly associated with the liver and adipose tissue. All membrane-localized enzymes are coloured dark green in the image. First, dihydroxyacetone phosphate (or glycerone phosphate) from glycolysis is used by the cytosolic enzyme glycerol-3-phosphate dehydrogenase [NAD(+)] to synthesize sn-glycerol 3-phosphate. Second, the mitochondrial outer membrane enzyme glycerol-3-phosphate acyltransferase esterifies an acyl-group to the sn-1 position of sn-glycerol 3-phosphate to form 1-acyl-sn-glycerol 3-phosphate (lysophosphatidic acid or LPA). The next three steps are localized to the endoplasmic reticulum membrane. The enzyme 1-acyl-sn-glycerol-3-phosphate acyltransferase converts LPA into phosphatidic acid (1,2-diacyl-sn-glycerol 3-phosphate) by esterifying an acyl-group to the sn-2 position of the glycerol backbone. Next, magnesium-dependent phosphatidate phosphatase catalyzes the conversion of phosphatidic acid into diacylglycerol. Last, the enzyme diacylglycerol O-acyltransferase synthesizes triacylglycerol from diacylglycerol and a fatty acyl-CoA.

Steps
1. NADH + Dihydroxyacetone phosphate + Hydrogen Ion => NAD + Glycerol 3-phosphate; enzyme: Glycerol-3-phosphate dehydrogenase [NAD(+)], cytoplasmic (GPD1)
2. Docosanoyl-CoA + Glycerol 3-phosphate => Coenzyme A + LPA(22:0/0:0); enzyme: Dihydroxyacetone phosphate acyltransferase (GNPAT)
3. Transport: LPA(22:0/0:0) [Mitochondrial Outer Membrane] => LPA(22:0/0:0) [Endoplasmic Reticulum Membrane]
4. Tridecanoyl-CoA + LPA(22:0/0:0) => Coenzyme A + PA(22:0/13:0); enzyme: 1-acyl-sn-glycerol-3-phosphate acyltransferase alpha (AGPAT1)
5. PA(22:0/13:0) + Water => Phosphate + DG(22:0/13:0/0:0); enzyme: Lipin 1 (LPIN1)
6. Isotridecanoyl-CoA + DG(22:0/13:0/0:0) => Coenzyme A + TG(22:0/13:0/i-13:0); enzyme: Diacylglycerol O-acyltransferase 1 (DGAT1)

Linked pathways
Glycolysis via Dihydroxyacetone phosphate

Proteins
Glycerol-3-phosphate dehydrogenase [NAD(+)], cytoplasmic (GPD1, Q5EA88); Dihydroxyacetone phosphate acyltransferase (GNPAT, A4IF87); Lipin 1 (LPIN1, E1BPE8); Diacylglycerol O-acyltransferase 1 (DGAT1, Q8MK44); 1-acyl-sn-glycerol-3-phosphate acyltransferase alpha (AGPAT1, Q95JH2)

Metabolites
Coenzyme A; DG(22:0/13:0/0:0); Dihydroxyacetone phosphate; Docosanoyl-CoA; Glycerol 3-phosphate; Hydrogen Ion; Isotridecanoyl-CoA; LPA(22:0/0:0); NAD; NADH; PA(22:0/13:0); Phosphate; TG(22:0/13:0/i-13:0); Tridecanoyl-CoA; Water

Pathway: De Novo Triacylglycerol Biosynthesis TG(22:0/13:0/i-13:0) (SMP0109783, PW110826)